Bacillus_megaterium_DSM319_SEED_model (yw595/SEED): Pyrimidine metabolism
Organism: Priestia megaterium
63 reactions and 48 genes.
The model file names no subsystems; reactions are grouped by the subsystem or pathway that their identifiers have in BiGG, VMH, KEGG or MetaCyc, so a group may be only a fragment of its pathway.

1. 2',3'-Cyclic UMP 3'-nucleotidohydrolase, EC 3.1.4.16
   H2O + 2',3'-Cyclic UMP → 3'-UMP  (cytosol)
   Genes: peg.2653

2. ATP:CMP phosphotransferase, EC 2.7.4.14, 2.7.4.25
   ATP + CMP ⇌ ADP + CDP  (cytosol)
   Genes: peg.4329

3. 2'-Deoxycytidine diphosphate:oxidized-thioredoxin 2'-oxidoreductase, EC 1.17.4.1
   CDP + trdrd → H2O + dCDP + trdox  (cytosol)
   Genes: peg.4870 and peg.4871

4. dCTP:uridine 5'-phosphotransferase, EC 2.7.1.48
   Uridine + dCTP ⇌ UMP + dCDP  (cytosol)
   Genes: peg.4585

5. dGTP:uridine 5'-phosphotransferase, EC 2.7.1.48
   dGTP + Uridine ⇌ UMP + dGDP  (cytosol)
   Genes: peg.4585

6. ITP:uridine 5'-phosphotransferase, EC 2.7.1.48
   ITP + Uridine ⇌ IDP + UMP  (cytosol)
   Genes: peg.4585

7. ITP:cytidine 5'-phosphotransferase, EC 2.7.1.48
   ITP + Cytidine ⇌ CMP + IDP  (cytosol)
   Genes: peg.4329

8. UTP:uridine 5'-phosphotransferase, EC 2.7.1.48
   UTP + Uridine ⇌ UDP + UMP  (cytosol)
   Genes: peg.4585

9. dUTP:uridine 5'-phosphotransferase, EC 2.7.1.48
   Uridine + dUTP ⇌ UMP + dUDP  (cytosol)
   Genes: peg.4585

10. dATP:uridine 5'-phosphotransferase, EC 2.7.1.48
   dATP + Uridine ⇌ UMP + dADP  (cytosol)
   Genes: peg.4585

11. ATP:nucleoside-phosphate phosphotransferase, EC 2.7.4.4
   ATP + UMP ⇌ ADP + UDP  (cytosol)
   Genes: peg.4145

12. dTTP:uridine 5'-phosphotransferase, EC 2.7.1.48
   Uridine + TTP ⇌ UMP + dTDP  (cytosol)
   Genes: peg.4585

13. ATP:uridine 5'-phosphotransferase, EC 2.7.1.48
   ATP + Uridine ⇌ ADP + UMP  (cytosol)
   Genes: peg.4585

14. GTP:uridine 5'-phosphotransferase, EC 2.7.1.48
   GTP + Uridine ⇌ GDP + UMP  (cytosol)
   Genes: peg.4585

15. ATP:dTMP phosphotransferase, EC 2.7.4.9
   ATP + dTMP ⇌ ADP + dTDP  (cytosol)
   Genes: peg.24

16. ATP:nucleoside-diphosphate phosphatransferase, EC 2.7.4.6
   ATP + dTDP ⇌ ADP + TTP  (cytosol)
   Genes: peg.4311

17. dTTP:cytidine 5'-phosphotransferase, EC 2.7.1.48
   TTP + Cytidine ⇌ CMP + dTDP  (cytosol)
   Genes: peg.4585

18. dATP:cytidine 5'-phosphotransferase, EC 2.7.1.48
   dATP + Cytidine ⇌ CMP + dADP  (cytosol)
   Genes: peg.4585

19. dUTP:cytidine 5'-phosphotransferase, EC 2.7.1.48
   dUTP + Cytidine ⇌ CMP + dUDP  (cytosol)
   Genes: peg.4585

20. ATP:nucleoside-diphosphate phosphatransferase, EC 2.7.4.6
   ATP + dUDP ⇌ ADP + dUTP  (cytosol)
   Genes: peg.4311

21. dUTP nucleotidohydrolase, EC 3.6.1.23
   H2O + dUTP → PPi + dUMP  (cytosol)
   Genes: peg.53

22. 5,10-Methylenetetrahydrofolate:dUMP C-methyltransferase, EC 2.1.1.45
   5-10-Methylenetetrahydrofolate + dUMP → dTMP + Dihydrofolate  (cytosol)
   Genes: peg.4038

23. ATP:thymidine 5'-phosphotransferase, EC 2.7.1.21
   ATP + Thymidine ⇌ ADP + dTMP  (cytosol)
   Genes: peg.5135

24. ATP:deoxyuridine 5'-phosphotransferase, EC 2.7.1.21
   ATP + Deoxyuridine ⇌ ADP + dUMP  (cytosol)
   Genes: peg.5135

25. 5'-nucleotidase (dUMP), EC 3.1.3.5
   H2O + dUMP → Phosphate + H+ + Deoxyuridine  (cytosol)
   Genes: peg.1460

26. deoxyuridine:orthophosphate 2-deoxy-D-ribosyltransferase, EC 2.4.2.1
   Phosphate + H+ + Deoxyuridine ⇌ Uracil + deoxyribose-1-phosphate  (cytosol)
   Genes: (peg.4378) or (peg.4003) or (peg.2538) or (peg.2792)

27. 5,6-Dihydrouracil:NADP+ oxidoreductase, EC 1.3.1.2
   NADP + Hydrouracil ⇌ NADPH + H+ + Uracil  (cytosol)
   Genes: peg.4407

28. Uridine:orthophosphate ribosyltransferase, EC 2.4.2.3
   Phosphate + H+ + Uridine ⇌ Uracil + Ribose 1-phosphate  (cytosol)
   Genes: (peg.2792) or (peg.1534)

29. UMP:pyrophosphate phosphoribosyltransferase, EC 2.4.2.9
   Uracil + PRPP → PPi + UMP  (cytosol)
   Genes: peg.4242

30. Uracil hydro-lyase (adding D-ribose 5-phosphate), EC 4.2.1.70
   Uracil + ribose-5-phosphate ⇌ H2O + Pseudouridine 5'-phosphate  (cytosol)
   Genes: (peg.4243 and peg.4355 and peg.4828) or (peg.139 and peg.4129)

31. Cytidine:orthophosphate alpha-D-ribosyltransferase, EC 2.4.2.2
   Phosphate + H+ + Cytidine ⇌ Cytosine + Ribose 1-phosphate  (cytosol)
   Genes: peg.2792

32. Cytosine aminohydrolase, EC 3.5.4.1
   H2O + H+ + Cytosine → NH3 + Uracil  (cytosol)
   Genes: peg.906

33. ATP:dTMP phosphotransferase, EC 2.7.4.4
   ATP + dUMP ⇌ ADP + dUDP  (cytosol)
   Genes: peg.4145

34. dGTP:cytidine 5'-phosphotransferase, EC 2.7.1.48
   dGTP + Cytidine ⇌ CMP + dGDP  (cytosol)
   Genes: peg.4585

35. ATP:nucleoside-diphosphate phosphatransferase, EC 2.7.4.6
   ATP + dCDP ⇌ ADP + dCTP  (cytosol)
   Genes: peg.4311

36. dCTP:cytidine 5'-phosphotransferase, EC 2.7.1.48
   dCTP + Cytidine ⇌ CMP + dCDP  (cytosol)
   Genes: peg.4585

37. ATP:CMP phosphotransferase, EC 2.7.4.14, 2.7.4.25
   ATP + dCMP ⇌ ADP + dCDP  (cytosol)
   Genes: peg.4329

38. TRDR, EC 1.8.1.9
   NADPH + H+ + trdox ⇌ NADP + trdrd  (cytosol)
   Genes: (peg.2780) or (peg.1438) or (peg.4929) or (peg.4335) or (peg.5027) or (peg.1009)

39. 2'-Deoxyuridine 5'-diphosphate:oxidized-thioredoxin, EC 1.17.4.1
   UDP + trdrd → H2O + dUDP + trdox  (cytosol)
   Genes: peg.4870 and peg.4871

40. ATP:nucleoside-diphosphate phosphatransferase, EC 2.7.4.6
   ATP + CDP ⇌ ADP + CTP  (cytosol)
   Genes: peg.4311

41. UTP:ammonia ligase(ADP-forming), EC 6.3.4.2
   ATP + NH3 + UTP ⇌ ADP + Phosphate + CTP + 2 H+  (cytosol)
   Genes: peg.5143

42. 5-Methylcytosine aminohydrolase, EC 3.5.4.1
   H2O + H+ + 5-Methylcytosine → NH3 + Thymine  (cytosol)
   Genes: peg.906

43. 5,6-Dihydrothymine:NADP+ oxidoreductase, EC 1.3.1.2
   NADP + Dihydrothymine ⇌ NADPH + H+ + Thymine  (cytosol)
   Genes: peg.4407

44. GTP:cytidine 5'-phosphotransferase, EC 2.7.1.48
   GTP + Cytidine ⇌ GDP + CMP  (cytosol)
   Genes: peg.4585

45. (S)-Dihydroorotate amidohydrolase, EC 3.5.2.3
   H2O + S-Dihydroorotate ⇌ H+ + N-Carbamoyl-L-aspartate  (cytosol)
   Genes: peg.4239

46. Deoxycytidine aminohydrolase, EC 3.5.4.5
   H2O + H+ + Deoxycytidine → NH3 + Deoxyuridine  (cytosol)
   Genes: (peg.4531) or (peg.2790)

47. 2',3'-Cyclic CMP 3'-nucleotidohydrolase, EC 3.1.4.16
   H2O + 2',3'-Cyclic CMP → 3'-CMP  (cytosol)
   Genes: peg.2653

48. ATP:nucleoside-diphosphate phosphatransferase, EC 2.7.4.6
   ATP + UDP ⇌ ADP + UTP  (cytosol)
   Genes: peg.4311

49. Uridine triphosphate pyrophosphohydrolase, EC 3.6.1.8
   H2O + UTP → PPi + UMP  (cytosol)
   Genes: peg.53

50. UTP:cytidine 5'-phosphotransferase, EC 2.7.1.48
   UTP + Cytidine ⇌ UDP + CMP  (cytosol)
   Genes: peg.4585

51. UTP:ammonia ligase(ADP-forming), EC 6.3.4.2
   H2O + ATP + L-Glutamine + UTP → ADP + Phosphate + L-Glutamate + CTP + 2 H+  (cytosol)
   Genes: peg.5143

52. Carbon-dioxide:L-glutamine amido-ligase (ADP-forming,, EC 6.3.5.5
   H2O + 2 ATP + L-Glutamine + H2CO3 → 2 ADP + Phosphate + L-Glutamate + H+ + Carbamoylphosphate  (cytosol)
   Genes: (peg.4237 and peg.4238) or (peg.592 and peg.593)

53. Carbamoyl-phosphate:L-aspartate carbamoyltransferase, EC 2.1.3.2
   L-Aspartate + Carbamoylphosphate → Phosphate + 2 H+ + N-Carbamoyl-L-aspartate  (cytosol)
   Genes: peg.4240

54. 5,6-Dihydrothymine amidohydrolase, EC 3.5.2.2
   H2O + Dihydrothymine ⇌ H+ + 3-Ureidoisobutyrate  (cytosol)
   Genes: peg.4406

55. 3-Ureidoisobutyrate amidohydrolase, EC 3.5.1.6
   H2O + 2 H+ + 3-Ureidoisobutyrate → CO2 + NH3 + 3-Aminoisobutanoate  (cytosol)
   Genes: peg.2610 and peg.2611

56. dCMP aminohydrolase, EC 3.5.4.12
   H2O + H+ + dCMP → NH3 + dUMP  (cytosol)
   Genes: peg.4558

57. 5,6-Dihydrouracil amidohydrolase, EC 3.5.2.2
   H2O + Hydrouracil → H+ + 3-Ureidopropanoate  (cytosol)
   Genes: peg.4406

58. N-Carbamoyl-beta-alanine amidohydrolase, EC 3.5.1.6
   H2O + 2 H+ + 3-Ureidopropanoate → CO2 + NH3 + beta-Alanine  (cytosol)
   Genes: peg.2610 and peg.2611

59. Cytidine aminohydrolase, EC 3.5.4.5
   H2O + H+ + Cytidine → NH3 + Uridine  (cytosol)
   Genes: (peg.4531) or (peg.2790)

60. ATP:cytidine 5'-phosphotransferase, EC 2.7.1.48
   ATP + Cytidine ⇌ ADP + CMP  (cytosol)
   Genes: peg.4585

61. (S)-Dihydroorotate:oxygen oxidoreductase, EC 1.3.3.1
   O2 + S-Dihydroorotate → H2O2 + Orotate  (cytosol)
   Genes: peg.4235 and peg.4236

62. Orotidine-5'-phosphate:pyrophosphate phosphoribosyltransferase, EC 2.4.2.10
   PRPP + Orotate → PPi + Orotidylic acid  (cytosol)
   Genes: peg.4233

63. Orotidine-5'-phosphate carboxy-lyase, EC 4.1.1.23
   H+ + Orotidylic acid → CO2 + UMP  (cytosol)
   Genes: peg.4234